One subsystem of 32019.101 (emmamglass/Bacterial_Pathogens_GENRE_Database), a genome-scale metabolic model of Campylobacter fetus subsp. fetus: 3 reactions and 2 genes.
The model file names no subsystems; reactions are grouped by the subsystem or pathway that their identifiers have in BiGG, VMH, KEGG or MetaCyc, so a group may be only a fragment of its pathway.
Identifiers like cff:CFF8240_1662 are KEGG genes, often of other species, which seem to stand in for this genome's matching genes.

1. phenylacrylic acid decarboxylase, EC 4.1.1.-
   4-Coumarate + H+ → 4-Vinylphenol + CO2  (cytosol)
   Genes: cff:CFF8240_1662

2. rxn02415, EC 4.1.1.-
   Caffeate + H+ → 3,4-Dihydroxystyrene + CO2  (cytosol)
   Genes: cff:CFF8240_1662

3. S-Adenosyl-L-Methionine:Caffeoyl-Coa 3-O-Methyltransferase, EC 2.1.1.104
   5-Hydroxyferuloyl-CoA + S-Adenosyl-L-methionine ⇌ Sinapoyl-CoA + S-Adenosyl-homocysteine + H+  (cytosol)
   Genes: fat:DVK85_08255

Genes: cff:CFF8240_1662, fat:DVK85_08255

Subsystem: Phenylpropanoid biosynthesis